Alanine, aspartate and glutamate metabolism in Bacteroides fragilis (strain 638R)
Subsystem of Path2Models BMID000000141545, a genome-scale metabolic model of Bacteroides fragilis (strain 638R). It holds 26 reactions and 60 genes.
The model assigns no subsystems; reactions are grouped by the KEGG pathway of their KEGG reaction, so a group may be only a fragment of its pathway. Arrows are two-way because the pipeline did not curate directions.

1. 5-phosphoribosylamine:diphosphate phospho-alpha-D-ribosyltransferase (glutamate-amidating), EC 2.4.2.14
   H2O + L-glutamine zwitterion + 5-phosphoribosyl diphosphate ⇌ diphosphate(3-) + 5-phosphonato-D-ribosylaminium(1-) + L-glutamate  (intracellular)
   Genes: BF638R_1303 or BF638R_2651 or MetaCyc_GHND_1246_MONOMER or MetaCyc_GHND_2577_MONOMER or MetaCyc_GHND_4152_MONOMER

2. hydrogen-carbonate:L-glutamine amido-ligase (ADP-forming, carbamate-phosphorylating), EC 6.3.5.5
   H2O + 2 ATP + L-glutamine zwitterion + bicarbonate ⇌ 2 H(+) + carbamoyl phosphate(2-) + 2 ADP + L-glutamate + phosphate  (intracellular)
   Genes: BF638R_2649 or BF638R_2650 or BF638R_3883 or MetaCyc_GHND_2575_MONOMER or MetaCyc_GHND_2576_MONOMER or MetaCyc_GHND_3774_MONOMER

3. carbamoyl-phosphate:L-aspartate carbamoyltransferase, EC 2.1.3.2
   H(+) + N-carbamoyl-L-aspartate(2-) + phosphate ⇌ carbamoyl phosphate(2-) + L-aspartate(1-)  (intracellular)
   Genes: BF638R_2319 or BF638R_2320 or MetaCyc_GHND_2238_MONOMER or MetaCyc_GHND_2239_MONOMER

4. IMP:L-aspartate ligase (GDP-forming), EC 6.3.4.4
   H(+) + IMP(2-) + L-aspartate(1-) + GTP ⇌ 2 H(+) + GDP(2-) + N(6)-(1,2-dicarboxylatoethyl)-AMP(4-) + phosphate  (intracellular)
   Genes: BF638R_3275 or MetaCyc_GHND_3175_MONOMER

5. N6-(1,2-dicarboxyethyl)AMP AMP-lyase (fumarate-forming), EC 4.3.2.2
   AMP + fumarate(2-) ⇌ N(6)-(1,2-dicarboxylatoethyl)-AMP(4-)  (intracellular)
   Genes: BF638R_3867 or MetaCyc_GHND_3756_MONOMER

6. L-aspartate:ammonia ligase (AMP-forming), EC 6.3.1.1, 6.3.5.4
   H(+) + diphosphate(3-) + AMP + L-asparagine zwitterion ⇌ NH4(+) + ATP + L-aspartate(1-)  (intracellular)
   Genes: BF638R_3681 or BF638R_0604 or BF638R_2653 or BF638R_2686 or BF638R_4077 or MetaCyc_GHND_2579_MONOMER or MetaCyc_GHND_3568_MONOMER

7. L-aspartate:L-glutamine amido-ligase (AMP-forming), EC 6.3.5.4
   H2O + ATP + L-glutamine zwitterion + L-aspartate(1-) ⇌ H(+) + diphosphate(3-) + AMP + L-asparagine zwitterion + L-glutamate  (intracellular)
   Genes: BF638R_2653 or BF638R_0604 or BF638R_2686 or BF638R_3681 or BF638R_4077 or BF638R_0987 or MetaCyc_GHND_2579_MONOMER

8. L-Asparagine amidohydrolase, EC 3.5.1.1, 3.5.1.38, 3.5.5.4
   NH4(+) + L-aspartate(1-) ⇌ L-asparagine zwitterion + H2O  (intracellular)
   Genes: BF638R_0604 or BF638R_2686 or BF638R_4077 or BF638R_2653 or BF638R_3681 or MetaCyc_GHND_583_MONOMER or MetaCyc_GHND_2606_MONOMER or MetaCyc_GHND_3976_MONOMER

9. L-Aspartate:2-oxoglutarate aminotransferase, EC 2.6.1.1
   oxaloacetate + L-glutamate ⇌ 2-oxoglutarate + L-aspartate(1-)  (intracellular)
   Genes: BF638R_0594 or BF638R_1601 or MetaCyc_GHND_573_MONOMER or MetaCyc_GHND_1532_MONOMER

10. L-Glutamate:NADP+ oxidoreductase (transaminating), EC 1.4.1.13
   H(+) + 2-oxoglutarate + L-glutamine zwitterion + NADPH ⇌ NADP(+) + 2 L-glutamate  (intracellular)
   Genes: BF638R_0987 or BF638R_0594 or BF638R_1601 or BF638R_3436 or BF638R_3459 or BF638R_2653 or MetaCyc_GHND_949_MONOMER

11. L-glutamate:NAD+ oxidoreductase (transaminating), EC 1.4.1.14
   H(+) + NADH(2-) + 2-oxoglutarate + L-glutamine zwitterion ⇌ NAD(+) + 2 L-glutamate  (intracellular)
   Genes: BF638R_0987 or BF638R_0594 or BF638R_1601 or BF638R_3436 or BF638R_3459 or BF638R_2653

12. L-Glutamate:NADP+ oxidoreductase (deaminating), EC 1.4.1.13, 1.4.1.2, 1.4.1.3, 1.4.1.4
   H2O + NADP(+) + L-glutamate ⇌ H(+) + NH4(+) + 2-oxoglutarate + NADPH  (intracellular)
   Genes: BF638R_3436 or BF638R_3459 or BF638R_0594 or BF638R_0987 or BF638R_1601 or MetaCyc_GHND_949_MONOMER

13. L-glutamate:NAD+ oxidoreductase (deaminating), EC 1.4.1.2, 1.4.1.3, 1.4.1.4
   H2O + NAD(+) + L-glutamate ⇌ H(+) + NADH(2-) + NH4(+) + 2-oxoglutarate  (intracellular)
   Genes: BF638R_3436 or BF638R_3459 or BF638R_0594 or BF638R_0987 or BF638R_1601 or MetaCyc_GHND_3332_MONOMER or MetaCyc_GHND_3354_MONOMER

14. L-Alanine:2-oxoglutarate aminotransferase, EC 2.6.1.2
   pyruvate + L-glutamate ⇌ 2-oxoglutarate + L-alanine zwitterion  (intracellular)
   Genes: BF638R_1490 or BF638R_0594 or BF638R_1601

15. L-aspartate 4-carboxy-lyase (L-alanine-forming), EC 4.1.1.12
   H(+) + L-aspartate(1-) ⇌ CO(2) + L-alanine zwitterion  (intracellular)
   Genes: BF638R_1530

16. L-Alanine:NAD+ oxidoreductase (deaminating), EC 1.4.1.1
   H2O + L-alanine zwitterion + NAD(+) ⇌ H(+) + NADH(2-) + NH4(+) + pyruvate  (intracellular)
   Genes: BF638R_1490 or MetaCyc_GHND_1427_MONOMER

17. L-Aspartic acid:oxygen oxidoreductase (deaminating), EC 1.4.3.15, 1.4.3.16, 1.4.3.2
   H2O + dioxygen + L-aspartate(1-) ⇌ NH4(+) + hydrogen peroxide + oxaloacetate  (intracellular)
   Genes: BF638R_0021

18. L-Aspartate ammonia-lyase, EC 3.5.1.38, 4.3.1.1
   NH4(+) + fumarate(2-) ⇌ L-aspartate(1-)  (intracellular)
   Genes: BF638R_4075 or MetaCyc_GHND_3974_MONOMER

19. L-Citrulline:L-aspartate ligase (AMP-forming), EC 6.3.4.5
   H(+) + diphosphate(3-) + AMP + (N(omega)-L-arginino)succinate(1-) ⇌ L-citrulline zwitterion + ATP + L-aspartate(1-)  (intracellular)
   Genes: BF638R_0530 or MetaCyc_GHND_511_MONOMER

20. L-alanine:oxaloacetate aminotransferase, EC 2.6.1.12
   pyruvate + L-aspartate(1-) ⇌ L-alanine zwitterion + oxaloacetate  (intracellular)
   Genes: BF638R_1490

21. L-Alanine:glyoxylate aminotransferase, EC 2.6.1.44
   pyruvate + glycine ⇌ L-alanine zwitterion + glyoxylate  (intracellular)
   Genes: BF638R_1490

22. L-Glutamate:ammonia ligase (ADP-forming), EC 6.3.1.2
   H(+) + L-glutamine zwitterion + ADP + phosphate ⇌ NH4(+) + ATP + L-glutamate  (intracellular)
   Genes: BF638R_1018 or BF638R_2353 or BF638R_0460 or MetaCyc_GHND_980_MONOMER or MetaCyc_GHND_2271_MONOMER

23. L-glutamate 1-carboxy-lyase (4-aminobutanoate-forming), EC 4.1.1.15, 4.1.1.19
   H(+) + L-glutamate ⇌ CO(2) + 4-aminobutanoate  (intracellular)
   Genes: BF638R_0459 or MetaCyc_GHND_441_MONOMER

24. L-Glutamine amidohydrolase, EC 1.4.1.13, 1.4.7.1, 3.5.1.2, 3.5.1.38, 4.3.3.6, 6.3.5.4, 6.3.5.5
   H2O + L-glutamine zwitterion ⇌ NH4(+) + L-glutamate  (intracellular)
   Genes: BF638R_0460 or BF638R_1018 or BF638R_2353 or MetaCyc_GHND_442_MONOMER or MetaCyc_GHND_949_MONOMER or MetaCyc_GHND_2575_MONOMER or MetaCyc_GHND_2576_MONOMER or MetaCyc_GHND_2579_MONOMER or MetaCyc_GHND_3774_MONOMER

25. L-glutamine:D-fructose-6-phosphate isomerase (deaminating), EC 2.6.1.16
   L-glutamine zwitterion + beta-D-fructofuranose 6-phosphate(2-) ⇌ 2-ammonio-2-deoxy-D-glucopyranose 6-phosphate(1-) + L-glutamate  (intracellular)
   Genes: BF638R_0964 or BF638R_2960 or BF638R_4466

26. 2-(Nomega-L-arginino)succinate arginine-lyase (fumarate-forming), EC 4.3.2.1
   L-argininium(1+) + fumarate(2-) ⇌ (N(omega)-L-arginino)succinate(1-)  (intracellular)
   Genes: BF638R_0521 or MetaCyc_GHND_501_MONOMER

Genes: BF638R_1303, BF638R_2651, MetaCyc_GHND_1246_MONOMER, MetaCyc_GHND_2577_MONOMER, MetaCyc_GHND_4152_MONOMER, BF638R_3867, MetaCyc_GHND_3756_MONOMER, BF638R_3275, MetaCyc_GHND_3175_MONOMER, BF638R_2649, BF638R_2650, BF638R_3883, MetaCyc_GHND_2575_MONOMER, MetaCyc_GHND_2576_MONOMER, MetaCyc_GHND_3774_MONOMER, BF638R_2319, BF638R_2320, MetaCyc_GHND_2238_MONOMER, MetaCyc_GHND_2239_MONOMER, BF638R_3681, BF638R_0604, BF638R_2653, BF638R_2686, BF638R_4077, MetaCyc_GHND_2579_MONOMER, MetaCyc_GHND_3568_MONOMER, BF638R_0987, BF638R_1530, MetaCyc_GHND_583_MONOMER, MetaCyc_GHND_2606_MONOMER, MetaCyc_GHND_3976_MONOMER, BF638R_0021, BF638R_0594, BF638R_1601, MetaCyc_GHND_573_MONOMER, MetaCyc_GHND_1532_MONOMER, BF638R_0530, MetaCyc_GHND_511_MONOMER, BF638R_4075, MetaCyc_GHND_3974_MONOMER, BF638R_0521, MetaCyc_GHND_501_MONOMER, BF638R_1490, MetaCyc_GHND_1427_MONOMER, BF638R_3436, BF638R_3459, MetaCyc_GHND_949_MONOMER, BF638R_0459, MetaCyc_GHND_441_MONOMER, BF638R_1018, BF638R_2353, BF638R_0460, MetaCyc_GHND_980_MONOMER, MetaCyc_GHND_2271_MONOMER, MetaCyc_GHND_442_MONOMER, MetaCyc_GHND_3332_MONOMER, MetaCyc_GHND_3354_MONOMER, BF638R_0964, BF638R_2960, BF638R_4466